Methionine Metabolism in an organism or community that the file does not name
Subsystem of CP045359 (sDiegoMart/coralme), a genome-scale metabolic model of an organism or community that the file does not name. It holds 11 reactions and 12 genes.
The model file names no subsystems; reactions are grouped by the subsystem or pathway that their identifiers have in BiGG, VMH, KEGG or MetaCyc, so a group may be only a fragment of its pathway.

reaction | equation | compartment | EC | gene rule | PMID
Adenosylhomocysteinase | H2O + S-Adenosyl-L-homocysteine <-> Adenosine + L-Homocysteine | cytosol | 3.3.1.1 | G_PA14_05620 [FIU98_02160] | -
Methionine synthase | 5-Methyltetrahydrofolate + L-Homocysteine -> H+ + L-Methionine + 5,6,7,8-Tetrahydrofolate | cytosol | 2.1.1.13, 2.1.1.14 | G_PA14_40670 [FIU98_12025] or G_PA14_39590 [FIU98_15600] | -
Methionine adenosyltransferase | ATP + H2O + L-Methionine -> Phosphate + Diphosphate + S-Adenosyl-L-methionine | cytosol | 2.5.1.6 | G_PA14_07090 [FIU98_02185] | -
Methionine oxidation (spontaneous) | Hydrogen peroxide + L-Methionine -> H2O + L-Methionine Sulfoxide | cytosol | - | G_PA_s0001 [PA_s0001] | -
L-methionine-S-oxide reductase | Reduced thioredoxin + L-Methionine Sulfoxide -> H2O + L-Methionine + Oxidized thioredoxin | cytosol | 1.8.4.13, 1.8.4.14, 1.8.4.11 | ((G_PA14_66330 [FIU98_02830] or G_PA14_27570 [FIU98_14645]) and G_PA14_69200 [FIU98_01580]) or ((G_PA14_66330 [FIU98_02830] or G_PA14_27570 [FIU98_14645]) and G_PA14_11340 [FIU98_20825]) | -
Methionine oxidation 2 (spontaneous) | Hydrogen peroxide + L-Methionine -> H2O + L-methionine-R-sulfoxide | cytosol | - | G_PA_s0001 [PA_s0001] | -
L-methionine-R-sulfoxide reductase | Reduced thioredoxin + L-methionine-R-sulfoxide -> H2O + L-Methionine + Oxidized thioredoxin | cytosol | 1.8.4.14, 1.8.4.11 | ((G_PA14_66330 [FIU98_02830] or G_PA14_27570 [FIU98_14645]) and G_PA14_69200 [FIU98_01580]) or ((G_PA14_66330 [FIU98_02830] or G_PA14_27570 [FIU98_14645]) and G_PA14_11340 [FIU98_20825]) | -
Homoserine O trans acetylase | Acetyl-CoA + L-Homoserine <-> CoA + O Acetyl L homoserine | cytosol | 2.3.1.31 | G_PA14_05080 [FIU98_22110] and G_PA14_05070 [FIU98_22115] | -
O acetylhomoserine  thiol  lyase | O Acetyl L homoserine + Hydrogen sulfide -> H+ + Acetate + L-Homocysteine | cytosol | 2.5.1.49, 2.5.1.- | G_PA14_23930 [FIU98_09865] | -
O-succinylhomoserine lyase (L-cysteine) | L-Cysteine + O-Succinyl-L-homoserine -> H+ + Succinate + L-Cystathionine | cytosol | 2.5.1.48, 2.5.1.- | G_PA14_23930 [FIU98_09865] | -
O succinylhomoserine lyase  elimination   reversible | H2O + O-Succinyl-L-homoserine -> Ammonium + H+ + 2-Oxobutanoate + Succinate | cytosol | 2.5.1.48, 4.2.99.9, 4.3.1.-, 2.5.1.- | G_PA14_23930 [FIU98_09865] | -

Genes: G_PA14_05620, G_PA14_23930, G_PA14_05080, G_PA14_05070, G_PA14_07090, G_PA_s0001, G_PA14_40670, G_PA14_39590, G_PA14_66330, G_PA14_27570, G_PA14_69200, G_PA14_11340